PWY2 in an organism or community that the file does not name
Subsystem of filtered-Reactions.tbl (DriesClose/Validation-PaRMMoSaHN), a genome-scale metabolic model of an organism or community that the file does not name. It holds 3 reactions and 1 gene.

1. hydrogen-peroxide:hydrogen-peroxide oxidoreductase (rxn00006_c0), EC 1.11.1.6, 1.11.1.21
   2 H2O2 => 2 H2O + O2  (cytosol)
   Genes: BCPNCO_04695

2. methanol:hydrogen-peroxide oxidoreductase (rxn00427_c0), EC 1.11.1.6, 1.11.1.21
   H2O2 + Methanol => 2 H2O + Formaldehyde  (cytosol)
   Genes: BCPNCO_04695

3. Hydorogen-peroxide:hydrogen-peroxide oxidoreductase (rxn11962_c0), EC 1.11.1.6, 1.11.1.21
   4 O2 + 2 3-Hydroxyanthranilate => 2 H+ + 2 H2O2 + 2 O2- + Cinnavalininate  (cytosol)
   Genes: BCPNCO_04695